CFT073 (PaulineGHG/aucomana): superpathway of adenosylcobalamin salvage from cobinamide I
Organism: an organism or community that the file does not name
5 reactions and 6 genes.

1. Adenosyl cobinamide kinase (COBINAMIDEKIN-RXN)
   adenosylcobinamide + ATP → H+ + adenosyl-cobinamide phosphate + ADP  (cytosol)
   Genes: c2479

2. Adenosyl cobinamide phosphate guanyltransferase (COBINPGUANYLYLTRANS-RXN)
   H+ + adenosyl-cobinamide phosphate + GTP → adenosylcobinamide-GDP + diphosphate  (cytosol)
   Genes: c2479

3. Cobalamin [5'-phosphate] synthase (COBALAMIN5PSYN-RXN)
   adenosylcobinamide-GDP + α-ribazole 5'-phosphate → adenosylcobalamin 5'-phosphate + GMP + H+  (cytosol)
   Genes: c2478

4. Alpha-ribazole-5'-phosphate phosphatase (RXN-8770)
   adenosylcobalamin 5'-phosphate + H2O → adenosylcobalamin + phosphate  (cytosol)
   Genes: c0729

5. Nicotinate-nucleotide--dimethylbenzimidazole phosphoribosyltransferase (DMBPPRIBOSYLTRANS-RXN)
   β-nicotinate D-ribonucleotide + 5,6-dimethylbenzimidazole → α-ribazole 5'-phosphate + nicotinate + H+  (cytosol)
   Genes: (c2477) or (c1396) or (c1395)

Genes: c2478, c2479, c2477, c1396, c1395, c0729